model_acaldus_new (ruirnunes/MicrobialCommunity): Reactions with no subsystem
Organism: an organism or community that the file does not name
90 reactions and 95 genes.

reaction | equation | compartment | EC | gene rule | PMID
R10852__in: L-Allothreonine + NADP+ <=> Aminoacetone + CO2 + NADPH + H+ | NADP+ + L-Allothreonine <=> H+ + NADPH + Aminoacetone + CO2 | inside | 1.1.1.381 | AEK57519 | -
R03643__in: Vitamin K + NADH + H+ <=> Reduced Vitamin K + NAD+ | H+ + Vitamin K + NADH <=> Reduced Vitamin K + NAD+ | inside | 1.6.5.2 | AEK57743 | -
R11885__in: 2 Ubiquinol <=> 2 Ubiquinone + 4 H+ + 4 e- | 2 Ubiquinol <=> 4 e- + 4 H+ + 2 Ubiquinone | inside | 7.1.1.7 | AEK58251 or AEK58930 or AEK58929 or AEK58232 or AEK57098 or AEK57366 or AEK58837 | -
R11886__in: Oxygen + 4 H+ + 4 e- <=> 2 H2O | Oxygen + 4 e- + 4 H+ <=> 2 H2O | inside | 7.1.1.7 | AEK58930 or AEK58929 or AEK58232 or AEK57366 or AEK58251 or AEK57098 or AEK58837 | -
R11547__in: L-Leucyl-tRNA + L-Glutamyl-protein <=> tRNA(Leu) + L-Leucyl-L-glutamyl-protein | L-Leucyl-tRNA + L-Glutamyl-protein <=> L-Leucyl-L-glutamyl-protein + tRNA(Leu) | inside | 2.3.2.29 | AEK59269 | -
R11548__in: L-Leucyl-tRNA + L-Aspartyl-protein <=> tRNA(Leu) + L-Leucyl-L-aspartyl-protein | L-Leucyl-tRNA + L-Aspartyl-protein <=> tRNA(Leu) + L-Leucyl-L-aspartyl-protein | inside | 2.3.2.29 | AEK59269 | -
R11444__in: L-Leucyl-tRNA + L-Arginyl-protein <=> tRNA(Leu) + L-Leucyl-L-arginyl-protein | L-Arginyl-protein + L-Leucyl-tRNA <=> tRNA(Leu) + L-Leucyl-L-arginyl-protein | inside | 2.3.2.6 | AEK59270 | -
R11443__in: L-Leucyl-tRNA + L-Lysyl-protein <=> tRNA(Leu) + L-Leucyl-L-lysyl-protein | L-Lysyl-protein + L-Leucyl-tRNA <=> tRNA(Leu) + L-Leucyl-L-lysyl-protein | inside | 2.3.2.6 | AEK59270 | -
R08991__in: 3',5'-Cyclic diGMP + H2O <=> 5'-Phosphoguanylyl(3'->5')guanosine | H2O + 3',5'-Cyclic diGMP <=> 5'-Phosphoguanylyl(3'->5')guanosine | inside | 3.1.4.52 | AEK59457 | -
R09640__in: ATP + 1,6-Anhydro-N-acetyl-beta-muramate + H2O <=> ADP + N-Acetyl-beta-muramate 6-phosphate | H2O + ATP + 1,6-Anhydro-N-acetyl-beta-muramate <=> ADP + N-Acetyl-beta-muramate 6-phosphate | inside | 2.7.1.170 | AEK59503 | -
R03804__in: Monoamide of dicarboxylate + H2O <=> Dicarboxylate + Ammonia | Monoamide of dicarboxylate + H2O <=> Ammonia + Dicarboxylate | inside | 3.5.1.3 | AEK58971 | -
R04586__in: N-Acetyl-D-galactosaminyl-(N-acetylneuraminyl)-D-galactosyl-D-glucosylceramide + H2O <=> GM3 + N-Acetyl-D-galactosamine | H2O + N-Acetyl-D-galactosaminyl-(N-acetylneuraminyl)-D-galactosyl-D-glucosylceramide <=> GM3 + N-Acetyl-D-galactosamine | inside | 3.2.1.52 | AEK56893 | -
R04184__in: alpha-D-Galactosyl-(1->4)-beta-D-galactosyl-(1->4)-beta-D-glucosyl-(1<->1)-ceramide + N-Acetyl-D-galactosamine <=> Globoside + H2O | alpha-D-Galactosyl-(1->4)-beta-D-galactosyl-(1->4)-beta-D-glucosyl-(1<->1)-ceramide + N-Acetyl-D-galactosamine <=> H2O + Globoside | inside | 3.2.1.52 | AEK56893 | -
R03492__in: GA2 + H2O <=> Lactosylceramide + N-Acetyl-D-galactosamine | H2O + GA2 <=> N-Acetyl-D-galactosamine + Lactosylceramide | inside | 3.2.1.52 | AEK56893 | -
R11563__in: Protein N6-(1-hydroxy-2-oxopropyl)-L-lysine + H2O <=> Protein lysine + Lactate | Protein N6-(1-hydroxy-2-oxopropyl)-L-lysine + H2O <=> Protein lysine + Lactate | inside | 3.5.1.124 | AEK59318 | -
R11562__in: Protein Nomega-(1-hydroxy-2-oxopropyl)-L-arginine + H2O <=> Protein-L-arginine + Lactate | H2O + Protein Nomega-(1-hydroxy-2-oxopropyl)-L-arginine <=> Protein-L-arginine + Lactate | inside | 3.5.1.124 | AEK59318 | -
R07175__in: 2 CoA + NADP+ <=> CoA-disulfide + NADPH + H+ | NADP+ + 2 CoA <=> H+ + CoA-disulfide + NADPH | inside | 1.8.1.14 | AEK59813 | -
R03528__in: L-Cysteine-S-conjugate + H2O <=> Aryl thiol + Ammonia + Pyruvate | H2O + L-Cysteine-S-conjugate <=> Ammonia + Aryl thiol + Pyruvate | inside | 4.4.1.13 | AEK59280 or AEK58814 or AEK59598 | -
R00572__in: CTP + Pyruvate <=> CDP + Phosphoenolpyruvate | Pyruvate + CTP <=> Phosphoenolpyruvate + CDP | inside | 2.7.1.40 | AEK59210 or AEK56725 or AEK58179 | -
R00724__in: ITP + Pyruvate <=> IDP + Phosphoenolpyruvate | ITP + Pyruvate <=> Phosphoenolpyruvate + IDP | inside | 2.7.1.40 | AEK58179 or AEK56725 or AEK59210 | -
R00659__in: UTP + Pyruvate <=> UDP + Phosphoenolpyruvate | UTP + Pyruvate <=> Phosphoenolpyruvate + UDP | inside | 2.7.1.40 | AEK58179 or AEK56725 or AEK59210 | -
R12188__in: L-Cysteine-S-conjugate + H2O <=> Thiol + Ammonia + Pyruvate | H2O + L-Cysteine-S-conjugate <=> Thiol + Ammonia + Pyruvate | inside | 4.4.1.13 | AEK59280 or AEK59598 or AEK58814 | -
R00006__in: 2-Acetolactate + CO2 <=> 2 Pyruvate | 2-Acetolactate + CO2 <=> 2 Pyruvate | inside | 2.2.1.6 | AEK58414 or AEK58413 | -
R05861__in: D-Alanine + H2O + Oxygen <=> Pyruvate + Ammonia + Hydrogen peroxide | H2O + Oxygen + D-Alanine <=> Ammonia + Pyruvate + Hydrogen peroxide | inside | 1.4.3.3, 1.4.3.19 | AEK57948 | -
R02953__in: S-Alkyl-L-cysteine + H2O <=> Alkyl thiol + Ammonia + Pyruvate | H2O + S-Alkyl-L-cysteine <=> Ammonia + Alkyl thiol + Pyruvate | inside | 4.4.1.13 | AEK58814 or AEK59598 or AEK59280 | -
R03050__in: 2-Acetolactate + Thiamin diphosphate <=> 2-(alpha-Hydroxyethyl)thiamine diphosphate + Pyruvate | 2-Acetolactate + Thiamin diphosphate <=> 2-(alpha-Hydroxyethyl)thiamine diphosphate + Pyruvate | inside | 2.2.1.6 | AEK58414 or AEK58413 | -
R04672__in: (S)-2-Acetolactate + Thiamin diphosphate <=> 2-(alpha-Hydroxyethyl)thiamine diphosphate + Pyruvate | Thiamin diphosphate + (S)-2-Acetolactate <=> 2-(alpha-Hydroxyethyl)thiamine diphosphate + Pyruvate | inside | 2.2.1.6 | AEK58413 or AEK58414 | -
R04673__in: 2-Oxobutanoate + 2-(alpha-Hydroxyethyl)thiamine diphosphate <=> (S)-2-Aceto-2-hydroxybutanoate + Thiamin diphosphate | 2-(alpha-Hydroxyethyl)thiamine diphosphate + 2-Oxobutanoate <=> Thiamin diphosphate + (S)-2-Aceto-2-hydroxybutanoate | inside | 2.2.1.6 | AEK58414 or AEK58413 | -
R06861__in: D-Xylulose 5-phosphate + Thiamin diphosphate <=> alpha,beta-Dihydroxyethyl-TPP + D-Glyceraldehyde 3-phosphate | Thiamin diphosphate + D-Xylulose 5-phosphate <=> alpha,beta-Dihydroxyethyl-TPP + D-Glyceraldehyde 3-phosphate | inside | 2.2.1.1, 2.2.1.3 | AEK56722 | -
R08575__in: Sedoheptulose 7-phosphate + D-Glyceraldehyde 3-phosphate <=> D-Erythrose 4-phosphate + D-Fructose 6-phosphate | Sedoheptulose 7-phosphate + D-Glyceraldehyde 3-phosphate <=> D-Fructose 6-phosphate + D-Erythrose 4-phosphate | inside | 2.2.1.2 | AEK59094 | -
R06863__in: Sedoheptulose 7-phosphate + Thiamin diphosphate <=> alpha,beta-Dihydroxyethyl-TPP + D-Ribose 5-phosphate | Thiamin diphosphate + Sedoheptulose 7-phosphate <=> alpha,beta-Dihydroxyethyl-TPP + D-Ribose 5-phosphate | inside | 2.2.1.1 | AEK56722 | -
R02853__in: O-Phospho-D-serine + H2O <=> D-Serine + Orthophosphate | H2O + O-Phospho-D-serine <=> D-Serine + Orthophosphate | inside | 3.1.3.3 | AEK59134 | -
R04936__in: Se-Adenosyl-L-selenohomocysteine + H2O <=> Adenosine + Selenohomocysteine | H2O + Se-Adenosyl-L-selenohomocysteine <=> Adenosine + Selenohomocysteine | inside | 3.3.1.1 | AEK56985 | -
R01216__in: 2-Dehydropantoate <=> 3-Methyl-2-oxobutanoic acid + Formaldehyde | 2-Dehydropantoate <=> Formaldehyde + 3-Methyl-2-oxobutanoic acid | inside | 4.1.2.12, 2.1.2.11 | AEK58158 | -
R01209__in: 2,3-Dihydroxy-3-methylbutanoate <=> 3-Methyl-2-oxobutanoic acid + H2O | 2,3-Dihydroxy-3-methylbutanoate <=> H2O + 3-Methyl-2-oxobutanoic acid | inside | 4.2.1.9 | AEK57693 or AEK57465 | -
R04206__in: 3-Phospho-D-erythronate <=> Phosphoenol-4-deoxy-3-tetrulosonate + H2O | 3-Phospho-D-erythronate <=> H2O + Phosphoenol-4-deoxy-3-tetrulosonate | inside | 4.2.1.11 | AEK58475 | -
R04112__in: N-Acetylmuramoyl-Ala + H2O <=> N-Acetylmuramate + L-Alanine | H2O + N-Acetylmuramoyl-Ala <=> L-Alanine + N-Acetylmuramate | inside | 3.5.1.28 | AEK59048 or AEK58391 | -
R11188__in: Nucleoside 3',5'-bisphosphate + H2O <=> Nucleoside 5'-phosphate + Orthophosphate | H2O + Nucleoside 3',5'-bisphosphate <=> Orthophosphate + Nucleoside 5'-phosphate | inside | 3.1.3.97 | AEK58607 | -
R00188__in: Adenosine 3',5'-bisphosphate + H2O <=> AMP + Orthophosphate | H2O + Adenosine 3',5'-bisphosphate <=> AMP + Orthophosphate | inside | 3.1.3.97, 3.1.3.7 | AEK58607 | -
R00835__in: D-Glucose 6-phosphate + NADP+ <=> D-Glucono-1,5-lactone 6-phosphate + NADPH + H+ | D-Glucose 6-phosphate + NADP+ <=> D-Glucono-1,5-lactone 6-phosphate + H+ + NADPH | inside | 1.1.1.49, 1.1.1.363 | AEK57601 | -
R01698__in: Dihydrolipoamide + NAD+ <=> Lipoamide + NADH + H+ | NAD+ + Dihydrolipoamide <=> Lipoamide + H+ + NADH | inside | 1.8.1.4 | AEK58374 or AEK59136 or AEK56929 or AEK57707 or AEK57651 or AEK58925 | -
R06138__in: Amidine + H2O <=> Amide + Ammonia | H2O + Amidine <=> Ammonia + Amide | inside | 3.5.3.9, 3.5.3.6, 3.5.3.5, 3.5.3.13, 3.5.3.12 | AEK57455 | -
R10654__in: [Ribosomal protein S12]-3-thioaspartate + S-Adenosyl-L-methionine <=> [Ribosomal protein S12]-3-methylthioaspartate + S-Adenosyl-L-homocysteine | S-Adenosyl-L-methionine + [Ribosomal protein S12]-3-thioaspartate <=> [Ribosomal protein S12]-3-methylthioaspartate + S-Adenosyl-L-homocysteine | inside | 2.8.4.4 | AEK59421 | -
R00193__in: S-Adenosyl-L-homocysteine + H2O <=> S-Inosyl-L-homocysteine + Ammonia | H2O + S-Adenosyl-L-homocysteine <=> S-Inosyl-L-homocysteine + Ammonia | inside | 3.5.4.28 | AEK57987 | -
R04988__in: 2-Octaprenyl-6-hydroxyphenol + S-Adenosyl-L-methionine <=> 2-Octaprenyl-6-methoxyphenol + S-Adenosyl-L-homocysteine | 2-Octaprenyl-6-hydroxyphenol + S-Adenosyl-L-methionine <=> 2-Octaprenyl-6-methoxyphenol + S-Adenosyl-L-homocysteine | inside | 2.1.1.222 | AEK57986 | -
R11946__in: S-Sulfanylglutathione + Oxygen <=> S-Sulfinatoglutathione | S-Sulfanylglutathione + Oxygen <=> S-Sulfinatoglutathione | inside | 1.13.11.18 | AEK59246 | -
R05875__in: 2 Reduced [2Fe-2S] ferredoxin + NAD+ + H+ <=> 2 Oxidized [2Fe-2S] ferredoxin + NADH | 2 Reduced [2Fe-2S] ferredoxin + H+ + NAD+ <=> NADH + 2 Oxidized [2Fe-2S] ferredoxin | inside | 1.18.1.3, 1.18.1.7 | AEK58589 | -
R12152__in: N-(5'-Phospho-D-1'-ribulosylformimino)-5-amino-1-(5''-phospho-D-ribosyl)-4-imidazolecarboxamide + Ammonia <=> 1-(5'-Phosphoribosyl)-5-amino-4-imidazolecarboxamide + D-erythro-1-(Imidazol-4-yl)glycerol 3-phosphate + H2O | N-(5'-Phospho-D-1'-ribulosylformimino)-5-amino-1-(5''-phospho-D-ribosyl)-4-imidazolecarboxamide + Ammonia <=> 1-(5'-Phosphoribosyl)-5-amino-4-imidazolecarboxamide + H2O + D-erythro-1-(Imidazol-4-yl)glycerol 3-phosphate | inside | 4.3.2.10 | AEK57003 or AEK57001 | -
R00792__in: Nitrate + 2 Ferrocytochrome b <=> Nitrite + H2O + 2 Ferricytochrome b | 2 Ferrocytochrome b + Nitrate <=> H2O + 2 Ferricytochrome b + Nitrite | inside | 1.9.6.1 | AEK57773 | -
R07766__in: Octanoyl-[acp] + [Lipoyl-carrier protein]-L-lysine <=> [Protein]-N6-(octanoyl)-L-lysine + Acyl-carrier protein | Octanoyl-[acp] + [Lipoyl-carrier protein]-L-lysine <=> Acyl-carrier protein + [Protein]-N6-(octanoyl)-L-lysine | inside | 2.3.1.181 | AEK59026 | -
R11801__in: L-Ornithine + (3R)-3-Hydroxyacyl-[acyl-carrier protein] <=> Lyso-ornithine lipid + Acyl-carrier protein | L-Ornithine + (3R)-3-Hydroxyacyl-[acyl-carrier protein] <=> Acyl-carrier protein + Lyso-ornithine lipid | inside | 2.3.2.30 | AEK58432 | -
R12571__in: Glutaredoxin + ROOH <=> Glutaredoxin disulfide + H2O + ROH | ROOH + Glutaredoxin <=> H2O + ROH + Glutaredoxin disulfide | inside | 1.11.1.25 | AEK59135 | -
R12570__in: Thioredoxin + ROOH <=> Thioredoxin disulfide + H2O + ROH | ROOH + Thioredoxin <=> H2O + ROH + Thioredoxin disulfide | inside | 1.11.1.24 | AEK58302 or AEK59050 or AEK57570 or AEK58075 | -
R07606__in: L-Methionine + Thioredoxin disulfide + H2O <=> L-Methionine (S)-S-oxide + Thioredoxin | H2O + L-Methionine + Thioredoxin disulfide <=> Thioredoxin + L-Methionine (S)-S-oxide | inside | 1.8.4.11, 1.8.4.13 | AEK56903 | -
R02016__in: Thioredoxin + NADP+ <=> Thioredoxin disulfide + NADPH + H+ | NADP+ + Thioredoxin <=> H+ + NADPH + Thioredoxin disulfide | inside | 1.8.1.9 | AEK59126 | -
R04859__in: O-Acetyl-L-serine + Thiosulfate + Thioredoxin + H+ <=> L-Cysteine + Sulfite + Thioredoxin disulfide + Acetate | Thiosulfate + H+ + Thioredoxin + O-Acetyl-L-serine <=> Sulfite + Acetate + L-Cysteine + Thioredoxin disulfide | inside | 2.5.1.47, 2.5.1.49 | AEK56900 | -
R03601__in: O-Acetyl-L-serine + Hydrogen selenide <=> L-Selenocysteine + Acetate | Hydrogen selenide + O-Acetyl-L-serine <=> Acetate + L-Selenocysteine | inside | 2.5.1.47 | AEK56900 | -
R12024__in: N-(4-Oxoglutaryl)-L-cysteinylglycine + H2O <=> 2-Oxoglutarate + Cys-Gly | H2O + N-(4-Oxoglutaryl)-L-cysteinylglycine <=> Cys-Gly + 2-Oxoglutarate | inside | 3.5.1.128 | AEK58390 | -
R07275__in: alpha,omega-Diamine + 2-Oxoglutarate <=> omega-Aminoaldehyde + L-Glutamate | alpha,omega-Diamine + 2-Oxoglutarate <=> L-Glutamate + omega-Aminoaldehyde | inside | 2.6.1.29 | AEK59741 or AEK57956 | -
R10064__in: Putrescine + 2-Oxoglutarate <=> 1-Pyrroline + L-Glutamate + H2O | Putrescine + 2-Oxoglutarate <=> L-Glutamate + H2O + 1-Pyrroline | inside | 2.6.1.82 | AEK57956 or AEK59741 | -
R01654__in: ATP + 10-Formyltetrahydrofolate + L-Glutamate <=> ADP + Orthophosphate + (6R)-10-Formyltetrahydropteroyldiglutamate | L-Glutamate + ATP + 10-Formyltetrahydrofolate <=> ADP + Orthophosphate + (6R)-10-Formyltetrahydropteroyldiglutamate | inside | 6.3.2.17, 6.3.2.12 | AEK58817 or AEK58817 | -
R00132__in: Carbonic acid <=> CO2 + H2O | Carbonic acid <=> H2O + CO2 | inside | 4.2.1.1 | AEK57578 | -
R00004__in: Diphosphate + H2O <=> 2 Orthophosphate | Diphosphate + H2O <=> 2 Orthophosphate | inside | 3.6.1.1 | AEK56978 | -
R05862__in: Sarcosine + H2O + Oxygen <=> Glyoxylate + Methylamine + Hydrogen peroxide | H2O + Oxygen + Sarcosine <=> Glyoxylate + Methylamine + Hydrogen peroxide | inside | 1.4.3.19 | AEK57948 | -
R05863__in: N-Ethylglycine + H2O + Oxygen <=> Glyoxylate + Ethylamine + Hydrogen peroxide | N-Ethylglycine + H2O + Oxygen <=> Glyoxylate + Ethylamine + Hydrogen peroxide | inside | 1.4.3.19 | AEK57948 | -
R09768__in: Sedoheptulose 7-phosphate <=> D-glycero-D-manno-Heptose 7-phosphate | Sedoheptulose 7-phosphate <=> D-glycero-D-manno-Heptose 7-phosphate | inside | 5.3.1.28 | AEK59410 | -
R00275__in: 2 Superoxide + 2 H+ <=> Hydrogen peroxide + Oxygen | 2 H+ + 2 Superoxide <=> Oxygen + Hydrogen peroxide | inside | 1.15.1.1 | AEK57657 | -
R10948__in: ATP + HCO3- <=> ADP + Carboxyphosphate | ATP + HCO3- <=> ADP + Carboxyphosphate | inside | 6.3.5.5 | AEK57307 or AEK57305 | -
R10949__in: Ammonia + Carboxyphosphate <=> Carbamate + Orthophosphate | Ammonia + Carboxyphosphate <=> Carbamate + Orthophosphate | inside | 6.3.5.5 | AEK57307 or AEK57305 | -
R05615__in: all-trans-Octaprenyl diphosphate + 4-Hydroxybenzoate <=> 3-Octaprenyl-4-hydroxybenzoate + Diphosphate | all-trans-Octaprenyl diphosphate + 4-Hydroxybenzoate <=> Diphosphate + 3-Octaprenyl-4-hydroxybenzoate | inside | 2.5.1.39 | AEK57170 | -
R04986__in: 3-Octaprenyl-4-hydroxybenzoate <=> 2-Octaprenylphenol + CO2 | 3-Octaprenyl-4-hydroxybenzoate <=> 2-Octaprenylphenol + CO2 | inside | 4.1.1.98 | AEK58400 | -
R00034__in: Cyclobutadipyrimidine <=> 2 Pyrimidine 5'-deoxynucleotide | Cyclobutadipyrimidine <=> 2 Pyrimidine 5'-deoxynucleotide | inside | 4.1.99.3 | AEK56940 | -
R03319__in: alpha-D-Hexose 1-phosphate <=> alpha-D-Hexose 6-phosphate | alpha-D-Hexose 1-phosphate <=> alpha-D-Hexose 6-phosphate | inside | 5.4.2.2 | AEK57214 | -
R05837__in: O-Phospho-4-hydroxy-L-threonine + NAD+ <=> 3-Amino-2-oxopropyl phosphate + NADH + H+ + CO2 | O-Phospho-4-hydroxy-L-threonine + NAD+ <=> H+ + NADH + 3-Amino-2-oxopropyl phosphate + CO2 | inside | 1.1.1.262 | AEK59487 | -
R05616__in: all-trans-Hexaprenyl diphosphate + 4-Hydroxybenzoate <=> 3-Hexaprenyl-4-hydroxybenzoate + Diphosphate | all-trans-Hexaprenyl diphosphate + 4-Hydroxybenzoate <=> Diphosphate + 3-Hexaprenyl-4-hydroxybenzoate | inside | 2.5.1.39 | AEK57170 | -
R10134__in: Mycophenolic acid O-acyl-glucuronide + H2O <=> Mycophenolate + D-Glucuronate | Mycophenolic acid O-acyl-glucuronide + H2O <=> D-Glucuronate + Mycophenolate | inside | 3.1.1.93 | AEK58851 | -
R10463__in: L-Threonine + ATP + HCO3- + H+ <=> L-Threonylcarbamoyladenylate + Diphosphate + H2O | L-Threonine + H+ + ATP + HCO3- <=> Diphosphate + H2O + L-Threonylcarbamoyladenylate | inside | 2.7.7.87 | AEK57339 or AEK57694 | -
R08676__in: ADP + Sucrose <=> ADP-glucose + D-Fructose | ADP + Sucrose <=> D-Fructose + ADP-glucose | inside | 2.4.1.13 | AEK58376 or AEK58375 | -
R03051__in: 2-Acetolactate + NADPH + H+ <=> 2,3-Dihydroxy-3-methylbutanoate + NADP+ | 2-Acetolactate + H+ + NADPH <=> NADP+ + 2,3-Dihydroxy-3-methylbutanoate | inside | 1.1.1.86 | AEK58412 | -
R11312__in: 4-Amino-5-hydroxymethyl-2-methylpyrimidine diphosphate + 2-[(2R,5Z)-2-Carboxy-4-methylthiazol-5(2H)-ylidene]ethyl phosphate <=> Diphosphate + Thiamin monophosphate + CO2 | 4-Amino-5-hydroxymethyl-2-methylpyrimidine diphosphate + 2-[(2R,5Z)-2-Carboxy-4-methylthiazol-5(2H)-ylidene]ethyl phosphate <=> Diphosphate + Thiamin monophosphate + CO2 | inside | 2.5.1.3 | AEK59526 | -
R07343__in: myo-Inositol phosphate + H2O <=> myo-Inositol + Orthophosphate | H2O + myo-Inositol phosphate <=> myo-Inositol + Orthophosphate | inside | 3.1.3.25 | AEK57472 | -
R00082__in: Oxygen + 4 Ferrocytochrome c2 <=> 4 Ferricytochrome c2 + 2 H2O | Oxygen + 4 Ferrocytochrome c2 <=> 2 H2O + 4 Ferricytochrome c2 | inside | 1.7.2.1, 7.1.1.9 | AEK58869 or AEK57297 or AEK56836 | -
R11325__in: 2 Ubiquinol + Oxygen + 4 H+ <=> 2 Ubiquinone + 2 H2O + 4 H+ | Oxygen + 4 H+ + 2 Ubiquinol <=> 2 H2O + 4 H+ + 2 Ubiquinone | inside | 7.1.1.7 | AEK58251 or AEK58930 or AEK58929 or AEK58837 or AEK57366 or AEK57098 or AEK58232 | -
R07641__in: 2 ATP + HCO3- + Ammonia <=> 2 ADP + Orthophosphate + Carbamoyl phosphate | Ammonia + 2 ATP + HCO3- <=> Carbamoyl phosphate + 2 ADP + Orthophosphate | inside | 6.3.5.5 | AEK57305 or AEK57307 | -
R11225__in: Dimethylallyl phosphate + Reduced FMN <=> Prenylated FMNH2 + Orthophosphate | Dimethylallyl phosphate + Reduced FMN <=> Prenylated FMNH2 + Orthophosphate | inside | 2.5.1.129 | AEK58323 | -
R02156__in: Quercetin + Oxygen <=> 2-Protocatechoylphloroglucinolcarboxylate + CO | Oxygen + Quercetin <=> 2-Protocatechoylphloroglucinolcarboxylate + CO | inside | 1.13.11.24 | AEK57991 | -
R00081__in: Oxygen + 4 Ferrocytochrome c + 4 H+ <=> 4 Ferricytochrome c + 2 H2O | Oxygen + 4 H+ + 4 Ferrocytochrome c <=> 2 H2O + 4 Ferricytochrome c | inside | 1.7.2.1, 7.1.1.9 | AEK58869 or AEK56836 or AEK57297 | -
R12163__in: [SoxY protein]-L-cysteine + Thiosulfate + 2 Ferricytochrome c <=> [SoxY protein]-S-sulfosulfanyl-L-cysteine + 2 Ferrocytochrome c + 2 H+ | Thiosulfate + 2 Ferricytochrome c + [SoxY protein]-L-cysteine <=> 2 H+ + 2 Ferrocytochrome c + [SoxY protein]-S-sulfosulfanyl-L-cysteine | inside | 2.8.5.2 | AEK58858 or AEK59016 | -
R12164__in: [SoxY protein]-S-sulfanyl-L-cysteine + Thiosulfate + 2 Ferricytochrome c <=> [SoxY protein]-S-(2-sulfodisulfanyl)-L-cysteine + 2 Ferrocytochrome c + 2 H+ | Thiosulfate + [SoxY protein]-S-sulfanyl-L-cysteine + 2 Ferricytochrome c <=> 2 H+ + [SoxY protein]-S-(2-sulfodisulfanyl)-L-cysteine + 2 Ferrocytochrome c | inside | 2.8.5.2 | AEK59016 or AEK58858 | -
R06178__in: Undecaprenyl-diphospho-N-acetylmuramoyl-(N-acetylglucosamine)-L-alanyl-gamma-D-glutamyl-L-lysyl-D-alanyl-D-alanine + [GlcNAc-(1->4)-Mur2Ac(oyl-L-Ala-g-D-Glu-L-Lys-D-Ala-D-Ala)]n-diphosphoundecaprenol <=> di-trans,poly-cis-Undecaprenyl diphosphate + [GlcNAc-(1->4)-Mur2Ac(oyl-L-Ala-g-D-Glu-L-Lys-D-Ala-D-Ala)]n-diphosphoundecaprenol | Undecaprenyl-diphospho-N-acetylmuramoyl-(N-acetylglucosamine)-L-alanyl-gamma-D-glutamyl-L-lysyl-D-alanyl-D-alanine + [GlcNAc-(1->4)-Mur2Ac(oyl-L-Ala-g-D-Glu-L-Lys-D-Ala-D-Ala)]n-diphosphoundecaprenol <=> di-trans,poly-cis-Undecaprenyl diphosphate + [GlcNAc-(1->4)-Mur2Ac(oyl-L-Ala-g-D-Glu-L-Lys-D-Ala-D-Ala)]n-diphosphoundecaprenol | inside | 2.4.1.129 | AEK59023 or AEK59306 | -